Glycerophospholipid metabolism in Escherichia coli KTE162 (part 1 of 2)
Subsystem of AGORA2 Escherichia coli KTE162, a genome-scale metabolic model of Escherichia coli KTE162, version 2.01. It holds 204 reactions and 74 genes.

reaction | equation | compartment | EC | gene rule | PMID
2-Acyl-1-(1-alkenyl)-sn-glycero-3-phosphate hydrolase | 2-Acyl-1-(1-Alkenyl)-Sn-Glycero-3-Phosphate + Water <-> 1-Alkenyl-2-acylglycerol + 2 proton + hydrogenphosphate | cytosol | - | WP_001296149.1 | -
CDPcholine:1-alkenyl-2-acylglycerol cholinephosphotransferase | 1-Alkenyl-2-acylglycerol + CDPcholine <-> Choline plasmalogen + CMP + proton | cytosol | - | WP_001296197.1 | -
Acetyl-CoA:1-alkyl-sn-glycero-3-phosphate 2-O-acetyltransferase | 1-alkyl-sn-glycerol 3-phosphate(1-) + Acetyl-CoA + proton <-> 2-Acetyl-1-alkyl-sn-glycero-3-phosphate + Coenzyme A | cytosol | - | WP_000989435.1 or A31I_RS13625 | -
14-methyl-hexa-decanoyl-ACP[acyl-carrier-protein] transferase | 14-methyl-hexa-decanoyl-ACP + Coenzyme A <-> acyl carrier protein + fa12coa,Anteiso-C17:0 CoA Anteisoheptadecanoyl-CoA | cytosol | 2.3.1.180 | A31I_RS16890 | -
2-methylbutanoyl-CoA[acyl-carrier-protein] transferase | 2-methylbutanoyl-CoA(4-) + acyl carrier protein <-> 2-methylbutanoyl-ACP,2-methylbutyryl-ACP + Coenzyme A | cytosol | 2.3.1.180 | A31I_RS16890 | -
12-methyl-tetra-decanoyl-ACP[acyl-carrier-protein] transferase | 12-methyl-tetra-decanoyl-ACP + Coenzyme A <-> acyl carrier protein + fa4coa,Anteiso-C15:0 CoA Anteisopentadecanoyl-CoA | cytosol | 2.3.1.180 | A31I_RS16890 | -
2-methylpropionyl-CoA[acyl-carrier-protein] transferase | acyl carrier protein + isobutyryl-CoA(4-) <-> 2-methylpropionyl-ACP,isobutyryl-ACP + Coenzyme A | cytosol | 2.3.1.180 | A31I_RS16890 | -
14-methyl-pentadecanoyl-ACP[acyl-carrier-protein] transferase | 14-methyl-pentadecanoyl-ACP + Coenzyme A <-> acyl carrier protein + fa6coa,Iso-C16:0 CoA Isohexadecanoyl-CoA | cytosol | 2.3.1.180 | A31I_RS16890 | -
15-methyl-hexa-decanoyl-ACP[acyl-carrier-protein] transferase | 15-methyl-hexa-decanoyl-ACP + Coenzyme A <-> acyl carrier protein + fa11coa, Iso-C17:0 CoA Isoheptadecanoyl-CoA | cytosol | 2.3.1.180 | A31I_RS16890 | -
13-methyl-tetra-decanoyl-ACP[acyl-carrier-protein] transferase | 13-methyl-tetra-decanoyl-ACP + Coenzyme A <-> acyl carrier protein + fa3coa,Iso-C15:0 CoA Isopentadecanoyl-CoA | cytosol | 2.3.1.180 | A31I_RS16890 | -
12-methyl-tridecanoyl-ACP[acyl-carrier-protein] transferase | 12-methyl-tridecanoyl-ACP + Coenzyme A <-> acyl carrier protein + fa1coa,Iso-C14:0 CoA Isotetradecanoyl-CoA | cytosol | 2.3.1.180 | A31I_RS16890 | -
3-methylbutanoyl-CoA[acyl-carrier-protein] transferase | acyl carrier protein + Isovaleryl-CoA <-> 3-methylbutanoyl-ACP,isovaleryl-ACP + Coenzyme A | cytosol | 2.3.1.180 | A31I_RS16890 | -
hexadecanoyl-ACP[acyl-carrier-protein] transferase | Coenzyme A + Palmitoyl-ACP (n-C16:0ACP) <-> acyl carrier protein + Palmitoyl-CoA (n-C16:0CoA) | cytosol | 2.3.1.180 | A31I_RS16890 | -
stearyl-ACP[acyl-carrier-protein] transferase | Coenzyme A + Octadecanoyl-ACP (n-C18:0ACP) <-> acyl carrier protein + Stearoyl-CoA (n-C18:0CoA) | cytosol | 2.3.1.180 | A31I_RS16890 | -
tetradecanoyl-ACP[acyl-carrier-protein] transferase | Coenzyme A + Myristoyl-ACP (n-C14:0ACP) <-> acyl carrier protein + Tetradecanoyl-CoA (n-C14:0CoA) | cytosol | 2.3.1.180 | A31I_RS16890 | -
myristoyl-1-acylglycerol-3-phosphate O-acyltransferase | 1-tetradecanoyl-sn-glycerol 3-phosphate + Tetradecanoyl-CoA (n-C14:0CoA) -> Coenzyme A + 1,2-ditetradecanoyl-sn-glycerol 3-phosphate | cytosol | 2.3.1.51 | WP_000965712.1 or A31I_RS06755 | -
CDP-diacylglycerol synthetase (n-C14:0) | CTP + proton + 1,2-ditetradecanoyl-sn-glycerol 3-phosphate -> CDP-1,2-ditetradecanoylglycerol + Diphosphate | cytosol | 2.7.7.41 | WP_000922441.1 or A31I_RS21610 | -
CDP-Diacylglycerol pyrophostatase (n-C14:0) | CDP-1,2-ditetradecanoylglycerol + Water -> CMP + 2 proton + 1,2-ditetradecanoyl-sn-glycerol 3-phosphate | cytosol | 3.6.1.26 | WP_001296622.1 or A31I_RS02205 | -
Phosphatidylglycerol synthase (n-C14:0) | CDP-1,2-ditetradecanoylglycerol + Glycerol 3-phosphate -> CMP + proton + Phosphatidylglycerophosphate (ditetradecanoyl, n-C14:0) | cytosol | 2.7.8.5 | A31I_RS12845 or WP_001160187.1 | -
phosphatidylglycerol phosphate phosphatase (n-C14:0) | Water + Phosphatidylglycerophosphate (ditetradecanoyl, n-C14:0) -> Phosphatidylglycerol (ditetradecanoyl, n-C14:0) + hydrogenphosphate | cytosol | 3.1.3.27 | (A31I_RS19970 or WP_000154050.1) or (WP_001256526.1 or A31I_RS15295) | -
myristoyl-cardiolipin synthase | 2 Phosphatidylglycerol (ditetradecanoyl, n-C14:0) <-> cardiolipin (tetratetradecanoyl, n-C14:0) + Glycerol | cytosol | 2.7.8.- | A31I_RS15440 or A31I_RS18260 | -
palmitoyl-cardiolipin synthase | 2 Phosphatidylglycerol (dihexadecanoyl, n-C16:0) <-> cardiolipin (tetrahexadecanoyl, n-C16:0) + Glycerol | cytosol | 2.7.8.- | A31I_RS18260 or A31I_RS15440 | -
stearoyl-cardiolipin synthase | 2 Phosphatidylglycerol (dioctadecanoyl, n-C18:0) <-> cardiolipin (tetraoctadecanoyl, n-C18:0) + Glycerol | cytosol | 2.7.8.- | A31I_RS18260 or A31I_RS15440 | -
anteisopentadecanoyl-cardiolipin synthase | 2 Phosphatidylglycerol (12-methyl-tetradecanoyl, anteiso-C15) <-> cardiolipin (12-methyl-tetradecanoyl, anteiso-C15) + Glycerol | cytosol | 2.7.8.- | A31I_RS18260 or A31I_RS15440 | -
anteisoheptadecanoyl-cardiolipin synthase | 2 Phosphatidylglycerol (14-methyl-hexadecanoyl, anteiso-C17) <-> cardiolipin (14-methyl-hexadecanoyl, anteiso-C17) + Glycerol | cytosol | 2.7.8.- | A31I_RS15440 or A31I_RS18260 | -
isotetradecanoyl-cardiolipin synthase | 2 Phosphatidylglycerol (12-methyltridecanoyl, iso-C14) <-> cardiolipin (12-methyl-tridecanoyl, iso-C14) + Glycerol | cytosol | 2.7.8.- | A31I_RS18260 or A31I_RS15440 | -
isopentadecanoyl-cardiolipin synthase | 2 Phosphatidylglycerol (13-methyltetradecanoyl, iso-C15) <-> cardiolipin (13-methyl-tetradecanoyl, iso-C15) + Glycerol | cytosol | 2.7.8.- | A31I_RS18260 or A31I_RS15440 | -
isohexadecanoyl-cardiolipin synthase | 2 Phosphatidylglycerol (14-methylpentadecanoyl, iso-C16) <-> cardiolipin (14-methyl-pentadecanoyl, iso-C16) + Glycerol | cytosol | 2.7.8.- | A31I_RS15440 or A31I_RS18260 | -
isoheptadecanoyl-cardiolipin synthase | 2 Phosphatidylglycerol (15-methyl-hexadecanoyl, iso-C17) <-> cardiolipin (15-methyl-hexadecanoyl, iso-C17) + Glycerol | cytosol | 2.7.8.- | A31I_RS15440 or A31I_RS18260 | -
Glycerol dehydrogenase | Glycerol + Nicotinamide adenine dinucleotide -> glycerone + proton + Nicotinamide adenine dinucleotide - reduced | cytosol | 1.1.1.6 | (A31I_RS19160 or A31I_RS02060 or WP_000374004.1) or (A31I_RS19160 or WP_000374004.1 or A31I_RS02060) | -
Glycerol Kinase | ATP + Glycerol -> ADP + Glycerol 3-phosphate + proton | cytosol | 2.7.1.30 | WP_001545844.1 or WP_000136804.1 or A31I_RS02165 | -
glycerol-3-phosphate acyltransferase (C12:0) | Dodecanoyl-ACP (n-C12:0ACP) + Glycerol 3-phosphate -> 1-acyl-sn-glycerol 3-phosphate(2-) + acyl carrier protein | cytosol | 2.3.1.15 | (A31I_RS01555 or WP_001272796.1) or (A31I_RS16900 and A31I_RS06515) | -
1-tetradecanoyl-sn-glycerol 3-phosphate O-acyltransferase (n-C12:0) | 1-acyl-sn-glycerol 3-phosphate(2-) + Dodecanoyl-ACP (n-C12:0ACP) -> acyl carrier protein + 1,2-didodecanoyl-sn-glycerol 3-phosphate | cytosol | 2.3.1.51 | WP_000965712.1 or A31I_RS06755 | -
CDP-diacylglycerol synthetase (n-C12:0) | CTP + proton + 1,2-didodecanoyl-sn-glycerol 3-phosphate -> CDP-1,2-didodecanoylglycerol + Diphosphate | cytosol | 2.7.7.41 | WP_000922441.1 or A31I_RS21610 | -
CDP-Diacylglycerol pyrophostatase (n-C12:0) | CDP-1,2-didodecanoylglycerol + Water -> CMP + 2 proton + 1,2-didodecanoyl-sn-glycerol 3-phosphate | cytosol | 3.6.1.26 | WP_001296622.1 or A31I_RS02205 | -
Phosphatidylglycerol synthase (n-C12:0) | CDP-1,2-didodecanoylglycerol + Glycerol 3-phosphate -> CMP + proton + Phosphatidylglycerophosphate (didodecanoyl, n-C12:0) | cytosol | 2.7.8.5 | WP_001160187.1 or A31I_RS12845 | -
phosphatidylglycerol phosphate phosphatase (n-C14:0) | Water + Phosphatidylglycerophosphate (didodecanoyl, n-C12:0) -> Phosphatidylglycerol (didodecanoyl, n-C12:0) + hydrogenphosphate | cytosol | 3.1.3.27 | (WP_000154050.1 or A31I_RS19970) or (WP_001256526.1 or A31I_RS15295) | -
Phosphatidylserine syntase (n-C12:0) | CDP-1,2-didodecanoylglycerol + L-serine -> CMP + proton + phosphatidylserine (didodecanoyl, n-C12:0) | cytosol | 2.7.8.8 | A31I_RS09185 | -
Phosphatidylserine decarboxylase (n-C12:0) | proton + phosphatidylserine (didodecanoyl, n-C12:0) -> Carbon dioxide + phosphatidylethanolamine (didodecanoyl, n-C12:0) | cytosol | 4.1.1.65 | A31I_RS00810 | -
Lysophospholipase L1 (2-acylglycerophosphotidate, n-C12:0) | 1-acyl-sn-glycerol 3-phosphate(2-) + Water -> laurate + Glycerol 3-phosphate + proton | cytosol | 3.1.1.5 | A31I_RS02760 or WP_000487669.1 | -
glycerol-3-phosphate acyltransferase (C14:0) | Glycerol 3-phosphate + Myristoyl-ACP (n-C14:0ACP) -> 1-tetradecanoyl-sn-glycerol 3-phosphate + acyl carrier protein | cytosol | 2.3.1.15 | (WP_001272796.1 or A31I_RS01555) or (A31I_RS16900 and A31I_RS06515) | -
1-tetradecanoyl-sn-glycerol 3-phosphate O-acyltransferase (n-C14:0) | 1-tetradecanoyl-sn-glycerol 3-phosphate + Myristoyl-ACP (n-C14:0ACP) -> acyl carrier protein + 1,2-ditetradecanoyl-sn-glycerol 3-phosphate | cytosol | 2.3.1.51 | A31I_RS06755 or WP_000965712.1 | -
Lysophospholipase L1 (2-acylglycerophosphotidate, n-C14:0) | 1-tetradecanoyl-sn-glycerol 3-phosphate + Water -> Glycerol 3-phosphate + proton + tetradecanoate (n-C14:0) | cytosol | 3.1.1.5 | WP_000487669.1 or A31I_RS02760 | -
glycerol-3-phosphate acyltransferase (C14:1) | Glycerol 3-phosphate + cis-tetradec-7-enoyl-[acyl-carrier protein] (n-C14:1) -> 1-tetradec-7-enoyl-sn-glycerol 3-phosphate + acyl carrier protein | cytosol | 2.3.1.15 | (WP_001272796.1 or A31I_RS01555) or (A31I_RS16900 and A31I_RS06515) | -
1-tetradec-7-enoyl-sn-glycerol 3-phosphate O-acyltransferase (n-C14:1) | 1-tetradec-7-enoyl-sn-glycerol 3-phosphate + cis-tetradec-7-enoyl-[acyl-carrier protein] (n-C14:1) -> acyl carrier protein + 1,2-ditetradec-7-enoyl-sn-glycerol 3-phosphate | cytosol | 2.3.1.51 | A31I_RS06755 or WP_000965712.1 | -
CDP-diacylglycerol synthetase (n-C14:1) | CTP + proton + 1,2-ditetradec-7-enoyl-sn-glycerol 3-phosphate -> CDP-1,2-ditetradec-7-enoylglycerol + Diphosphate | cytosol | 2.7.7.41 | A31I_RS21610 or WP_000922441.1 | -
CDP-Diacylglycerol pyrophostatase (n-C14:1) | CDP-1,2-ditetradec-7-enoylglycerol + Water -> CMP + 2 proton + 1,2-ditetradec-7-enoyl-sn-glycerol 3-phosphate | cytosol | 3.6.1.26 | WP_001296622.1 or A31I_RS02205 | -
Phosphatidylglycerol synthase (n-C14:1) | CDP-1,2-ditetradec-7-enoylglycerol + Glycerol 3-phosphate -> CMP + proton + Phosphatidylglycerophosphate (ditetradec-7-enoyl, n-C14:1) | cytosol | 2.7.8.5 | WP_001160187.1 or A31I_RS12845 | -
phosphatidylglycerol phosphate phosphatase (n-C14:1) | Water + Phosphatidylglycerophosphate (ditetradec-7-enoyl, n-C14:1) -> Phosphatidylglycerol (ditetradec-7-enoyl, n-C14:1) + hydrogenphosphate | cytosol | 3.1.3.27 | (A31I_RS19970 or WP_000154050.1) or (WP_001256526.1 or A31I_RS15295) | -
Phosphatidylserine syntase (n-C14:1) | CDP-1,2-ditetradec-7-enoylglycerol + L-serine -> CMP + proton + phosphatidylserine (ditetradec-7-enoyl, n-C14:1) | cytosol | 2.7.8.8 | A31I_RS09185 | -
Phosphatidylserine decarboxylase (n-C14:1) | proton + phosphatidylserine (ditetradec-7-enoyl, n-C14:1) -> Carbon dioxide + phosphatidylethanolamine (ditetradec-7-enoyl, n-C14:1) | cytosol | 4.1.1.65 | A31I_RS00810 | -
Lysophospholipase L1 (2-acylglycerophosphotidate, n-C14:1) | 1-tetradec-7-enoyl-sn-glycerol 3-phosphate + Water -> Glycerol 3-phosphate + proton + tetradecenoate (n-C14:1) | cytosol | 3.1.1.5 | A31I_RS02760 or WP_000487669.1 | -
glycerol-3-phosphate acyltransferase (C16:0) | Glycerol 3-phosphate + Palmitoyl-ACP (n-C16:0ACP) -> 1-hexadecanoyl-sn-glycerol 3-phosphate + acyl carrier protein | cytosol | 2.3.1.15 | (A31I_RS01555 or WP_001272796.1) or (A31I_RS06515 and A31I_RS16900) | -
palmitoyl-1-acylglycerol-3-phosphate O-acyltransferase | 1-hexadecanoyl-sn-glycerol 3-phosphate + Palmitoyl-CoA (n-C16:0CoA) -> Coenzyme A + 1,2-dihexadecanoyl-sn-glycerol 3-phosphate | cytosol | 2.3.1.51 | A31I_RS06755 or WP_000965712.1 | -
CDP-diacylglycerol synthetase (n-C16:0) | CTP + proton + 1,2-dihexadecanoyl-sn-glycerol 3-phosphate -> CDP-1,2-dihexadecanoylglycerol + Diphosphate | cytosol | 2.7.7.41 | WP_000922441.1 or A31I_RS21610 | -
CDP-Diacylglycerol pyrophostatase (n-C16:0) | CDP-1,2-dihexadecanoylglycerol + Water -> CMP + 2 proton + 1,2-dihexadecanoyl-sn-glycerol 3-phosphate | cytosol | 3.6.1.26 | A31I_RS02205 or WP_001296622.1 | -
Phosphatidylglycerol synthase (n-C16:0) | CDP-1,2-dihexadecanoylglycerol + Glycerol 3-phosphate -> CMP + proton + Phosphatidylglycerophosphate (dihexadecanoyl, n-C16:0) | cytosol | 2.7.8.5 | A31I_RS12845 or WP_001160187.1 | -
phosphatidylglycerol phosphate phosphatase (n-C16:0) | Water + Phosphatidylglycerophosphate (dihexadecanoyl, n-C16:0) -> Phosphatidylglycerol (dihexadecanoyl, n-C16:0) + hydrogenphosphate | cytosol | 3.1.3.27 | (A31I_RS19970 or WP_000154050.1) or (A31I_RS15295 or WP_001256526.1) | -
Phosphatidylserine syntase (n-C16:0) | CDP-1,2-dihexadecanoylglycerol + L-serine -> CMP + proton + phosphatidylserine (dihexadecanoyl, n-C16:0) | cytosol | 2.7.8.8 | A31I_RS09185 | -
Phosphatidylserine decarboxylase (n-C16:0) | proton + phosphatidylserine (dihexadecanoyl, n-C16:0) -> Carbon dioxide + phosphatidylethanolamine (dihexadecanoyl, n-C16:0) | cytosol | 4.1.1.65 | A31I_RS00810 | -
1-hexadecanoyl-sn-glycerol 3-phosphate O-acyltransferase (n-C16:0) | 1-hexadecanoyl-sn-glycerol 3-phosphate + Palmitoyl-ACP (n-C16:0ACP) -> acyl carrier protein + 1,2-dihexadecanoyl-sn-glycerol 3-phosphate | cytosol | 2.3.1.51 | WP_000965712.1 or A31I_RS06755 | -
Lysophospholipase L1 (2-acylglycerophosphotidate, n-C16:0) | 1-hexadecanoyl-sn-glycerol 3-phosphate + Water -> Glycerol 3-phosphate + proton + Hexadecanoate (n-C16:0) | cytosol | 3.1.1.5 | WP_000487669.1 or A31I_RS02760 | -
glycerol-3-phosphate acyltransferase (C16:1) | Glycerol 3-phosphate + cis-hexadec-9-enoyl-[acyl-carrier protein] (n-C16:1) -> 1-hexadec-9-enoyl-sn-glycerol 3-phosphate + acyl carrier protein | cytosol | 2.3.1.15 | (A31I_RS01555 or WP_001272796.1) or (A31I_RS06515 and A31I_RS16900) | -
1-hexadec-7-enoyl-sn-glycerol 3-phosphate O-acyltransferase (n-C16:1) | 1-hexadec-9-enoyl-sn-glycerol 3-phosphate + cis-hexadec-9-enoyl-[acyl-carrier protein] (n-C16:1) -> acyl carrier protein + 1,2-dihexadec-9-enoyl-sn-glycerol 3-phosphate | cytosol | 2.3.1.51 | A31I_RS06755 or WP_000965712.1 | -
CDP-diacylglycerol synthetase (n-C16:1) | CTP + proton + 1,2-dihexadec-9-enoyl-sn-glycerol 3-phosphate -> CDP-1,2-dihexadec-9-enoylglycerol + Diphosphate | cytosol | 2.7.7.41 | A31I_RS21610 or WP_000922441.1 | -
CDP-Diacylglycerol pyrophostatase (n-C16:1) | CDP-1,2-dihexadec-9-enoylglycerol + Water -> CMP + 2 proton + 1,2-dihexadec-9-enoyl-sn-glycerol 3-phosphate | cytosol | 3.6.1.26 | A31I_RS02205 or WP_001296622.1 | -
Phosphatidylglycerol synthase (n-C16:1) | CDP-1,2-dihexadec-9-enoylglycerol + Glycerol 3-phosphate -> CMP + proton + Phosphatidylglycerophosphate (dihexadec-9-enoyl, n-C16:1) | cytosol | 2.7.8.5 | WP_001160187.1 or A31I_RS12845 | -
phosphatidylglycerol phosphate phosphatase (n-C16:1) | Water + Phosphatidylglycerophosphate (dihexadec-9-enoyl, n-C16:1) -> Phosphatidylglycerol (dihexadec-9-enoyl, n-C16:1) + hydrogenphosphate | cytosol | 3.1.3.27 | (WP_000154050.1 or A31I_RS19970) or (A31I_RS15295 or WP_001256526.1) | -
Phosphatidylserine syntase (n-C16:1) | CDP-1,2-dihexadec-9-enoylglycerol + L-serine -> CMP + proton + phosphatidylserine (dihexadec-9-enoyl, n-C16:1) | cytosol | 2.7.8.8 | A31I_RS09185 | -
Phosphatidylserine decarboxylase (n-C16:1) | proton + phosphatidylserine (dihexadec-9-enoyl, n-C16:1) -> Carbon dioxide + phosphatidylethanolamine (dihexadec-9enoyl, n-C16:1) | cytosol | 4.1.1.65 | A31I_RS00810 | -
Lysophospholipase L1 (2-acylglycerophosphotidate, n-C16:1) | 1-hexadec-9-enoyl-sn-glycerol 3-phosphate + Water -> Glycerol 3-phosphate + proton + Hexadecenoate (n-C16:1) | cytosol | 3.1.1.5 | WP_000487669.1 or A31I_RS02760 | -
glycerol-3-phosphate acyltransferase (C18:0) | Glycerol 3-phosphate + Octadecanoyl-ACP (n-C18:0ACP) -> 1-octadecanoyl-sn-glycerol 3-phosphate + acyl carrier protein | cytosol | 2.3.1.15 | (WP_001272796.1 or A31I_RS01555) or (A31I_RS06515 and A31I_RS16900) | -
stearoyl-1-acylglycerol-3-phosphate O-acyltransferase | 1-octadecanoyl-sn-glycerol 3-phosphate + Stearoyl-CoA (n-C18:0CoA) -> Coenzyme A + 1,2-dioctadecanoyl-sn-glycerol 3-phosphate | cytosol | 2.3.1.51 | WP_000965712.1 or A31I_RS06755 | -
CDP-diacylglycerol synthetase (n-C18:0) | CTP + proton + 1,2-dioctadecanoyl-sn-glycerol 3-phosphate -> CDP-1,2-dioctadecanoylglycerol + Diphosphate | cytosol | 2.7.7.41 | A31I_RS21610 or WP_000922441.1 | -
CDP-Diacylglycerol pyrophostatase (n-C18:0) | CDP-1,2-dioctadecanoylglycerol + Water -> CMP + 2 proton + 1,2-dioctadecanoyl-sn-glycerol 3-phosphate | cytosol | 3.6.1.26 | WP_001296622.1 or A31I_RS02205 | -
Phosphatidylglycerol synthase (n-C18:0) | CDP-1,2-dioctadecanoylglycerol + Glycerol 3-phosphate -> CMP + proton + Phosphatidylglycerophosphate (dioctadecanoyl, n-C18:0) | cytosol | 2.7.8.5 | A31I_RS12845 or WP_001160187.1 | -
phosphatidylglycerol phosphate phosphatase (n-C18:0) | Water + Phosphatidylglycerophosphate (dioctadecanoyl, n-C18:0) -> Phosphatidylglycerol (dioctadecanoyl, n-C18:0) + hydrogenphosphate | cytosol | 3.1.3.27 | (A31I_RS19970 or WP_000154050.1) or (A31I_RS15295 or WP_001256526.1) | -
Phosphatidylserine syntase (n-C18:0) | CDP-1,2-dioctadecanoylglycerol + L-serine -> CMP + proton + phosphatidylserine (dioctadecanoyl, n-C18:0) | cytosol | 2.7.8.8 | A31I_RS09185 | -
Phosphatidylserine decarboxylase (n-C18:0) | proton + phosphatidylserine (dioctadecanoyl, n-C18:0) -> Carbon dioxide + phosphatidylethanolamine (dioctadecanoyl, n-C18:0) | cytosol | 4.1.1.65 | A31I_RS00810 | -
1-octadecanoyl-sn-glycerol 3-phosphate O-acyltransferase (n-C18:0) | 1-octadecanoyl-sn-glycerol 3-phosphate + Octadecanoyl-ACP (n-C18:0ACP) -> acyl carrier protein + 1,2-dioctadecanoyl-sn-glycerol 3-phosphate | cytosol | 2.3.1.51 | WP_000965712.1 or A31I_RS06755 | -
Lysophospholipase L1 (2-acylglycerophosphotidate, n-C18:0) | 1-octadecanoyl-sn-glycerol 3-phosphate + Water -> Glycerol 3-phosphate + proton + octadecanoate (n-C18:0) | cytosol | 3.1.1.5 | WP_000487669.1 or A31I_RS02760 | -
glycerol-3-phosphate acyltransferase (C18:1) | Glycerol 3-phosphate + cis-octadec-11-enoyl-[acyl-carrier protein] (n-C18:1) -> 1-octadec-11-enoyl-sn-glycerol 3-phosphate + acyl carrier protein | cytosol | 2.3.1.15 | (WP_001272796.1 or A31I_RS01555) or (A31I_RS16900 and A31I_RS06515) | -
1-octadec-7-enoyl-sn-glycerol 3-phosphate O-acyltransferase (n-C18:1) | 1-octadec-11-enoyl-sn-glycerol 3-phosphate + cis-octadec-11-enoyl-[acyl-carrier protein] (n-C18:1) -> acyl carrier protein + 1,2-dioctadec-11-enoyl-sn-glycerol 3-phosphate | cytosol | 2.3.1.51 | A31I_RS06755 or WP_000965712.1 | -
CDP-diacylglycerol synthetase (n-C18:1) | CTP + proton + 1,2-dioctadec-11-enoyl-sn-glycerol 3-phosphate -> CDP-1,2-dioctadec-11-enoylglycerol + Diphosphate | cytosol | 2.7.7.41 | A31I_RS21610 or WP_000922441.1 | -
CDP-Diacylglycerol pyrophostatase (n-C18:1) | CDP-1,2-dioctadec-11-enoylglycerol + Water -> CMP + 2 proton + 1,2-dioctadec-11-enoyl-sn-glycerol 3-phosphate | cytosol | 3.6.1.26 | A31I_RS02205 or WP_001296622.1 | -
Phosphatidylglycerol synthase (n-C18:1) | CDP-1,2-dioctadec-11-enoylglycerol + Glycerol 3-phosphate -> CMP + proton + Phosphatidylglycerophosphate (dioctadec-11-enoyl, n-C18:1) | cytosol | 2.7.8.5 | WP_001160187.1 or A31I_RS12845 | -
phosphatidylglycerol phosphate phosphatase (n-C18:1) | Water + Phosphatidylglycerophosphate (dioctadec-11-enoyl, n-C18:1) -> Phosphatidylglycerol (dioctadec-11-enoyl, n-C18:1) + hydrogenphosphate | cytosol | 3.1.3.27 | (WP_000154050.1 or A31I_RS19970) or (A31I_RS15295 or WP_001256526.1) | -
Phosphatidylserine syntase (n-C18:1) | CDP-1,2-dioctadec-11-enoylglycerol + L-serine -> CMP + proton + phosphatidylserine (dioctadec-11-enoyl, n-C18:1) | cytosol | 2.7.8.8 | A31I_RS09185 | -
Phosphatidylserine decarboxylase (n-C18:1) | proton + phosphatidylserine (dioctadec-11-enoyl, n-C18:1) -> Carbon dioxide + phosphatidylethanolamine (dioctadec-11-enoyl, n-C18:1) | cytosol | 4.1.1.65 | A31I_RS00810 | -
Lysophospholipase L1 (2-acylglycerophosphotidate, n-C18:1) | 1-octadec-11-enoyl-sn-glycerol 3-phosphate + Water -> Glycerol 3-phosphate + proton + octadecenoate (n-C18:1) | cytosol | 3.1.1.5 | A31I_RS02760 or WP_000487669.1 | -
anteisopentadecanoyl-glycerol-3-phosphate O-acyltransferase | fa4coa,Anteiso-C15:0 CoA Anteisopentadecanoyl-CoA + Glycerol 3-phosphate + proton -> 1-anteisopentadecanoyl-sn-glycerol 3-phosphate (12-methyl-tetradecanoyl, anteiso-C15) + Coenzyme A | cytosol | 2.3.1.15 | (WP_001272796.1 or A31I_RS01555) or (A31I_RS16900 and A31I_RS06515) | -
anteisopentadecanoyl-1-acylglycerol-3-phosphate O-acyltransferase | 1-anteisopentadecanoyl-sn-glycerol 3-phosphate (12-methyl-tetradecanoyl, anteiso-C15) + fa4coa,Anteiso-C15:0 CoA Anteisopentadecanoyl-CoA -> Coenzyme A + proton + 1,2-dianteisopentadecanoyl-sn-glycerol 3-phosphate (12-methyl-tetradecanoyl, anteiso-C15) | cytosol | 2.3.1.51 | A31I_RS06755 or WP_000965712.1 | -
anteisopentadecanoyl-phosphatidate cytidylyltransferase | CTP + proton + 1,2-dianteisopentadecanoyl-sn-glycerol 3-phosphate (12-methyl-tetradecanoyl, anteiso-C15) -> CDP-1,2-dianteisopentadecanoylglycerol (12-methyl-tetradecanoyl, anteiso-C15) + Diphosphate | cytosol | 2.7.7.41 | WP_000922441.1 or A31I_RS21610 | -
anteisopentadecanoyl-CDPdiacylglycerolsn-glycerol-3-phosphate 3-phosphatidyltransferase | CDP-1,2-dianteisopentadecanoylglycerol (12-methyl-tetradecanoyl, anteiso-C15) + Glycerol 3-phosphate -> CMP + proton + Phosphatidylglycerophosphate (12-methyl-tetradecanoyl, anteiso-C15) | cytosol | 2.7.8.5 | A31I_RS12845 or WP_001160187.1 | -
anteisopentadecanoyl-Phosphatidylglycerophosphate phosphohydrolase | Water + Phosphatidylglycerophosphate (12-methyl-tetradecanoyl, anteiso-C15) -> Phosphatidylglycerol (12-methyl-tetradecanoyl, anteiso-C15) + hydrogenphosphate | cytosol | 3.1.3.27 | (WP_000154050.1 or A31I_RS19970) or (WP_001256526.1 or A31I_RS15295) | -
anteisopentadecanoyl-CDPdiacylglycerol-serine O-phosphatidyltransferase | CDP-1,2-dianteisopentadecanoylglycerol (12-methyl-tetradecanoyl, anteiso-C15) + L-serine -> CMP + proton + Phosphatidylserine (12-methyl-tetradecanoyl, anteiso-C15) | cytosol | 2.7.8.8 | A31I_RS09185 | -
anteisopentadecanoyl-phosphatidylserine decarboxylase | proton + Phosphatidylserine (12-methyl-tetradecanoyl, anteiso-C15) -> Carbon dioxide + Phosphatidylethanolamine (12-methyl-tetradecanoyl, anteiso-C15) | cytosol | 4.1.1.65 | A31I_RS00810 | -
anteisoheptadecanoyl-glycerol-3-phosphate O-acyltransferase | fa12coa,Anteiso-C17:0 CoA Anteisoheptadecanoyl-CoA + Glycerol 3-phosphate -> 1-anteisoheptadecanoyl-sn-glycerol 3-phosphate (14-methyl-hexadecanoyl, anteiso-C17) + Coenzyme A | cytosol | 2.3.1.15 | (WP_001272796.1 or A31I_RS01555) or (A31I_RS16900 and A31I_RS06515) | -
anteisoheptadecanoyl-1-acylglycerol-3-phosphate O-acyltransferase | 1-anteisoheptadecanoyl-sn-glycerol 3-phosphate (14-methyl-hexadecanoyl, anteiso-C17) + fa12coa,Anteiso-C17:0 CoA Anteisoheptadecanoyl-CoA -> Coenzyme A + 1,2-dianteisoheptadecanoyl-sn-glycerol 3-phosphate (14-methyl-hexadecanoyl, anteiso-C17) | cytosol | 2.3.1.51 | WP_000965712.1 or A31I_RS06755 | -
anteisoheptadecanoyl-phosphatidate cytidylyltransferase | CTP + proton + 1,2-dianteisoheptadecanoyl-sn-glycerol 3-phosphate (14-methyl-hexadecanoyl, anteiso-C17) -> CDP-1,2-dianteisoheptadecanoylglycerol (14-methyl-hexadecanoyl, anteiso-C17) + Diphosphate | cytosol | 2.7.7.41 | WP_000922441.1 or A31I_RS21610 | -
anteisoheptadecanoyl-CDPdiacylglycerolsn-glycerol-3-phosphate 3-phosphatidyltransferase | CDP-1,2-dianteisoheptadecanoylglycerol (14-methyl-hexadecanoyl, anteiso-C17) + Glycerol 3-phosphate -> CMP + proton + Phosphatidylglycerophosphate (14-methyl-hexadecanoyl, anteiso-C17) | cytosol | 2.7.8.5 | WP_001160187.1 or A31I_RS12845 | -
anteisoheptadecanoyl-Phosphatidylglycerophosphate phosphohydrolase | Water + Phosphatidylglycerophosphate (14-methyl-hexadecanoyl, anteiso-C17) -> Phosphatidylglycerol (14-methyl-hexadecanoyl, anteiso-C17) + hydrogenphosphate | cytosol | 3.1.3.27 | (WP_000154050.1 or A31I_RS19970) or (WP_001256526.1 or A31I_RS15295) | -
anteisoheptadecanoyl-CDPdiacylglycerol-serine O-phosphatidyltransferase | CDP-1,2-dianteisoheptadecanoylglycerol (14-methyl-hexadecanoyl, anteiso-C17) + L-serine -> CMP + proton + Phosphatidylserine (14-methyl-hexadecanoyl, anteiso-C17) | cytosol | 2.7.8.8 | A31I_RS09185 | -
anteisoheptadecanoyl-phosphatidylserine decarboxylase | proton + Phosphatidylserine (14-methyl-hexadecanoyl, anteiso-C17) -> Carbon dioxide + Phosphatidylethanolamine (14-methyl-hexadecanoyl, anteiso-C17) | cytosol | 4.1.1.65 | A31I_RS00810 | -